One subsystem of iHsaEC21 (MSBIDynamics/HMPV-Host-VBOF), a genome-scale metabolic model of an organism or community that the file does not name: 15 reactions and 14 genes.
The model file names no subsystems; reactions are grouped by the subsystem or pathway that their identifiers have in BiGG, VMH, KEGG or MetaCyc, so a group may be only a fragment of its pathway.

- 10-Formyltetrahydrofolate + 5-Amino-1-(5-Phospho-D-ribosyl)imidazole-4-carboxamide <=> 5-Formamido-1-(5-phospho-D-ribosyl)imidazole-4-carboxamide + 5,6,7,8-Tetrahydrofolate in the CCO-CYTOSOL. phosphoribosylaminoimidazolecarboxamide formyltransferase (EC 2.1.2.3), encoded by ATIC. Rhea 22192, 22193; KEGG R04560; MetaNetX MNXR95639.
- H2O + IMP <=> 5-Formamido-1-(5-phospho-D-ribosyl)imidazole-4-carboxamide in the CCO-CYTOSOL. IMP cyclohydrolase (EC 2.1.2.3, 3.5.4.10), encoded by ATIC. Rhea 18446, 18445; KEGG R01127; MetaNetX MNXR100783.
- 10-Formyltetrahydrofolate + N1-(5-phospho-beta-D-ribosyl)glycinamide <=> H+ + 5,6,7,8-Tetrahydrofolate + N2-formyl-N1-(5-phospho-beta-D-ribosyl)glycinamide in the CCO-CYTOSOL. phosphoribosylglycinamide formyltransferase (EC 2.1.2.2), encoded by GART or GART. Rhea 15053, 15054; KEGG R04325; MetaNetX MNXR99623.
- ATP + N2-formyl-N1-(5-phospho-beta-D-ribosyl)glycinamide + L-glutamine + H2O => ADP + 2-(Formamido)-N1-(5-phospho-D-ribosyl)acetamidine + H+ + Phosphate + glutamate in the CCO-CYTOSOL. phosphoribosylformylglycinamidine synthase (EC 6.3.5.3), encoded by PFAS. Rhea 17132, 17129; MetaNetX MNXR138721.
- 5-Phospho-beta-D-ribosylamine + Diphosphate + glutamate => 5-Phospho-alpha-D-ribose 1-diphosphate + L-glutamine + H2O in the CCO-CYTOSOL. glutamine phosphoribosyldiphosphate amidotransferase (EC 2.4.2.14), encoded by PPAT. Rhea 14905, 14908; KEGG R01072; MetaNetX MNXR100287.
- L-glutamine + H2O + ATP + UTP => 2 H+ + ADP + Phosphate + CTP + glutamate in the CCO-CYTOSOL. CTP synthase (glutamine) (EC 6.3.4.2), encoded by CTPS2 or CTPS2. Rhea 26427, 26429; KEGG R00573; MetaNetX MNXR96945.
- L-glutamine + H2O + Xanthosine 5'-phosphate + ATP => 2 H+ + glutamate + GMP + Diphosphate + AMP in the CCO-CYTOSOL. GMP synthase (EC 6.3.5.2), encoded by GMPS. Rhea 11680, 11682; KEGG R01231; MetaNetX MNXR100384.
- NADPH + GMP + 2 H+ => IMP + Ammonium + NADP+ in the CCO-CYTOSOL. GMP reductase (EC 1.7.1.7), encoded by GMPR2 or GMPR2 or GMPR2 or GMPR. Rhea 17186, 17188; KEGG R01134; MetaNetX MNXR100382.
- L-Aspartate + IMP + GTP => 2 H+ + N6-(1,2-Dicarboxyethyl)-AMP + Phosphate + GDP in the CCO-CYTOSOL. adenylosuccinate synthase (EC 6.3.4.4), encoded by ADSSL1 or ADSS or ADSSL1. Rhea 15755, 15756; KEGG R01135; MetaNetX MNXR95495.
- H2O + IMP + NAD+ => Xanthosine 5'-phosphate + NADH + H+ in the CCO-CYTOSOL. IMP dehydrogenase (EC 1.1.1.205), encoded by IMPDH2 or IMPDH1 or IMPDH1. Rhea 11711, 11710; KEGG R01130; MetaNetX MNXR100830.
- Orotidine 5'-phosphate + Diphosphate <=> Orotate + 5-Phospho-alpha-D-ribose 1-diphosphate in the CCO-CYTOSOL. orotate phosphoribosyltransferase (EC 2.4.2.10), encoded by UMPS. Rhea 10381, 10383; KEGG R01870; MetaNetX MNXR102231.
- 2-(Formamido)-N1-(5-phospho-D-ribosyl)acetamidine + ATP => ADP + 5-amino-1-(5-phospho-D-ribosyl)imidazole + 2 H+ + Phosphate in the CCO-CYTOSOL. phosphoribosylaminoimidazole synthase (EC 6.3.3.1), encoded by GART or GART. Rhea 23033, 23032; MetaNetX MNXR138720.
- H2O + (S)-Dihydroorotate <=> H+ + N-Carbamoyl-L-aspartate in the CCO-CYTOSOL. dihydroorotase (EC 3.5.2.3), encoded by CAD. Rhea 24296, 24298; KEGG R01993; MetaNetX MNXR97428.
- Orotidine 5'-phosphate + H+ => UMP + CO2 in the CCO-CYTOSOL. orotidine-5'-phosphate decarboxylase (EC 4.1.1.23), encoded by UMPS. Rhea 11597, 11599; KEGG R00965; MetaNetX MNXR102190.
- glycine + 5-Phospho-beta-D-ribosylamine + ATP <=> N1-(5-phospho-beta-D-ribosyl)glycinamide + H+ + ADP + Phosphate in the CCO-CYTOSOL. phosphoribosylglycinamide synthase (EC 6.3.4.13), encoded by GART or GART. KEGG R04144; MetaNetX MNXR103139.

Subsystem: Purine and Pyrimidine Biosynthesis